De Novo Triacylglycerol Biosynthesis TG(i-24:0/13:0/20:0) (PW167433)

Organism: Bos taurus
Category: Metabolic
Propagated by homology from PW043421

Summary:
A triglyceride (TG, triacylglycerol, TAG, or triacylglyceride) is an ester derived from glycerol and three fatty acids. Triglycerides are the main constituents of body fat in humans and other animals, as well as vegetable fat. They are also present in the blood to enable the bidirectional transference of adipose fat and blood glucose from the liver, and are a major component of human skin oils. (Wikipedia) De novo biosynthesis of triglycerides is also known as the phosphatidic acid pathway, and it is mainly associated with the liver and adipose tissue. All membrane-localized enzymes are coloured dark green in the image. First, dihydroxyacetone phosphate (or glycerone phosphate) from glycolysis is used by the cytosolic enzyme glycerol-3-phosphate dehydrogenase [NAD(+)] to synthesize sn-glycerol 3-phosphate. Second, the mitochondrial outer membrane enzyme glycerol-3-phosphate acyltransferase esterifies an acyl-group to the sn-1 position of sn-glycerol 3-phosphate to form 1-acyl-sn-glycerol 3-phosphate (lysophosphatidic acid or LPA). The next three steps are localized to the endoplasmic reticulum membrane. The enzyme 1-acyl-sn-glycerol-3-phosphate acyltransferase converts LPA into phosphatidic acid (1,2-diacyl-sn-glycerol 3-phosphate) by esterifying an acyl-group to the sn-2 position of the glycerol backbone. Next, magnesium-dependent phosphatidate phosphatase catalyzes the conversion of phosphatidic acid into diacylglycerol. Last, the enzyme diacylglycerol O-acyltransferase synthesizes triacylglycerol from diacylglycerol and a fatty acyl-CoA.

Reactions among these elements:
1. Dihydroxyacetone phosphate + NADH => Glycerol 3-phosphate + NAD; enzyme: Glycerol-3-phosphate dehydrogenase [NAD(+)], cytoplasmic (GPD1)
2. Isotetracosanoyl-CoA + Glycerol 3-phosphate => Coenzyme A + LysoPA(i-24:0/0:0); enzyme: Glycerol-3-phosphate acyltransferase (GNPAT)
3. LysoPA(i-24:0/0:0) + Tridecanoyl-CoA => Coenzyme A + PA(i-24:0/13:0); enzyme: 1-Acyl-sn-glycerol-3-phosphate acyltransferase (AGPAT1)
4. PA(i-24:0/13:0) + Water => DG(i-24:0/13:0/0:0) + Phosphate; enzyme: Phosphatidate phosphatase
5. DG(i-24:0/13:0/0:0) + Eicosanoyl-CoA => TG(i-24:0/13:0/20:0) + Coenzyme A; enzyme: Diacylglycerol O-acyltransferase

Proteins:
Glycerol-3-phosphate dehydrogenase [NAD(+)], cytoplasmic (GPD1, Q5EA88)

Metabolites:
Coenzyme A; DG(i-24:0/13:0/0:0); Dihydroxyacetone phosphate; Eicosanoyl-CoA; Glycerol 3-phosphate; Hydrogen Ion; Isotetracosanoyl-CoA; LysoPA(i-24:0/0:0); NAD; NADH; PA(i-24:0/13:0); Phosphate; TG(i-24:0/13:0/20:0); Tridecanoyl-CoA; Water